180_genome (pavan-kumar-s/community_modelling): L-proline biosynthesis III
Organism: an organism or community that the file does not name
6 reactions and 1 gene.

1. trans-4-Hydroxy-L-proline:NAD+ 5-oxidoreductase (rxn02356_c0), EC 1.5.1.2
   NAD + trans-4-Hydroxy-L-proline → 2 H+ + NADH + 3-Hydroxy-L-1-pyrroline-5-carboxylate  (cytosol)
   Genes: NODE_1_2220384_2221181
   KEGG R03291; MetaNetX MNXR100698

2. trans-4-Hydroxy-L-proline:NADP+ 5-oxidoreductase (rxn02358_c0), EC 1.5.1.2
   NADP + trans-4-Hydroxy-L-proline → 2 H+ + NADPH + 3-Hydroxy-L-1-pyrroline-5-carboxylate  (cytosol)
   Genes: NODE_1_2220384_2221181
   KEGG R03293; MetaNetX MNXR100699

3. L-glutamate 5-semialdehyde dehydratase (spontaneous) (rxn02374_c0)
   L-Glutamate5-semialdehyde → H2O + H+ + 1-Pyrroline-5-carboxylate  (cytosol)
   KEGG R03314; MetaNetX MNXR99897

4. L-Proline:NAD+ 5-oxidoreductase (rxn00929_c0), EC 1.5.1.2
   2 H+ + NADH + 1-Pyrroline-5-carboxylate → NAD + L-Proline  (cytosol)
   Genes: NODE_1_2220384_2221181
   KEGG R01248; MetaNetX MNXR102303

5. proline oxidase (rxn13741_c0), EC 1.5.1.2
   L-Proline + Ubiquinone-8 → H+ + 1-Pyrroline-5-carboxylate + Ubiquinol-8  (cytosol)
   Genes: NODE_1_2220384_2221181

6. L-Proline:NADP+ 5-oxidoreductase (rxn00931_c0), EC 1.5.1.2
   2 H+ + NADPH + 1-Pyrroline-5-carboxylate → NADP + L-Proline  (cytosol)
   Genes: NODE_1_2220384_2221181
   KEGG R01251; MetaNetX MNXR102302